One subsystem of Path2Models BMID000000142087, a genome-scale metabolic model of Bacillus thuringiensis serovar kurstaki str. HD73: 43 reactions and 24 genes.
The model assigns no subsystems; reactions are grouped by the KEGG pathway of their KEGG reaction, so a group may be only a fragment of its pathway. Arrows are two-way because the pipeline did not curate directions.

- H(+) + NADH(2-) + (2E)-Octadecenoyl-[acp] <-> Octadecanoyl-[acyl-carrier protein] + NAD(+) in the intracellular. R07765 (EC 1.3.1.93), encoded by HD73_1447.
- H(+) + NADH(2-) + trans-Hexadec-2-enoyl-[acp] <-> NAD(+) + palmitoyl-[acyl-carrier protein] in the intracellular. Hexadecanoyl-[acyl-carrier protein]:malonyl-CoA C-acyltransferase(decarboxylating, oxoacyl- and enoyl-reducing) (EC 1.3.1.9, 2.3.1.86), encoded by HD73_1447.
- CO(2) + 3-Oxostearoyl-[acp] + holo-[acyl-carrier protein] <-> carboxyacetyl-[acyl-carrier protein] + palmitoyl-[acyl-carrier protein] in the intracellular. R07762 (EC 2.3.1.179, 2.3.1.199, 2.3.1.41), encoded by HD73_1110 or HD73_1405.
- H(+) + trans-Hexadec-2-enoyl-[acp] + NADPH <-> NADP(+) + palmitoyl-[acyl-carrier protein] in the intracellular. Hexadecanoyl-[acyl-carrier protein:malonyl-CoA C-acyltransferase(decarboxylating, oxoacyl- and enoyl-reducing and thioester-hydrolysing) (EC 1.3.1.10, 2.3.1.85), encoded by HD73_1447.
- H(+) + 3-Oxostearoyl-[acp] + NADPH <-> 3-Hydroxyoctadecanoyl-[acp] + NADP(+) in the intracellular. R07763 (EC 1.1.1.100), encoded by HD73_0162 or HD73_1216 or HD73_2123 or HD73_3590 or HD73_3827 or HD73_4071 or HD73_4136 or HD73_4918.
- H2O + (2E)-Octadecenoyl-[acp] <-> 3-Hydroxyoctadecanoyl-[acp] in the intracellular. R07764 (EC 4.2.1.134), encoded by HD73_3077 or HD73_5684.
- H(+) + 3-oxopalmitoyl-[acyl-carrier protein] + NADPH <-> (3R)-3-Hydroxypalmitoyl-[acyl-carrier protein] + NADP(+) in the intracellular. (3R)-3-Hydroxypalmitoyl-[acyl-carrier-protein]:NADP+ oxidoreductase (EC 1.1.1.100, 2.3.1.85, 2.3.1.86), encoded by HD73_0162 or HD73_1216 or HD73_2123 or HD73_3590 or HD73_3827 or HD73_4071 or HD73_4136 or HD73_4918.
- H2O + trans-Hexadec-2-enoyl-[acp] <-> (3R)-3-Hydroxypalmitoyl-[acyl-carrier protein] in the intracellular. (3R)-3-Hydroxypalmitoyl-[acyl-carrier-protein] hydro-lyase (EC 2.3.1.85, 2.3.1.86, 4.2.1.59, 4.2.1.61), encoded by HD73_3077 or HD73_5684.
- H(+) + 3-Oxotetradecanoyl-[acp] + NADPH <-> (3R)-3-Hydroxytetradecanoyl-[acyl-carrier protein] + NADP(+) in the intracellular. (3R)-3-Hydroxytetradecanoyl-[acyl-carrier-protein]:NADP+ oxidoreductase (EC 1.1.1.100, 2.3.1.85, 2.3.1.86), encoded by HD73_0162 or HD73_1216 or HD73_2123 or HD73_3590 or HD73_3827 or HD73_4071 or HD73_4136 or HD73_4918.
- H2O + trans-Tetradec-2-enoyl-[acp] <-> (3R)-3-Hydroxytetradecanoyl-[acyl-carrier protein] in the intracellular. (3R)-3-Hydroxypalmitoyl-[acyl-carrier-protein] hydro-lyase (EC 2.3.1.85, 2.3.1.86, 4.2.1.59, 4.2.1.61), encoded by HD73_3077 or HD73_5684.
- H(+) + 3-Oxododecanoyl-[acp] + NADPH <-> (R)-3-Hydroxydodecanoyl-[acp] + NADP(+) in the intracellular. (3R)-3-Hydroxydodecanoyl-[acyl-carrier-protein]:NADP+ oxidoreductase (EC 1.1.1.100, 2.3.1.85, 2.3.1.86), encoded by HD73_0162 or HD73_1216 or HD73_2123 or HD73_3590 or HD73_3827 or HD73_4071 or HD73_4136 or HD73_4918.
- H2O + trans-Dodec-2-enoyl-[acp] <-> (R)-3-Hydroxydodecanoyl-[acp] in the intracellular. (3R)-3-Hydroxybutanoyl-[acyl-carrier-protein] hydro-lyase (EC 2.3.1.85, 2.3.1.86, 4.2.1.58, 4.2.1.59, 4.2.1.60, 4.2.1.61), encoded by HD73_3077 or HD73_5684.
- H(+) + 3-Oxodecanoyl-[acp] + NADPH <-> (3R)-3-Hydroxydecanoyl-[acyl-carrier protein] + NADP(+) in the intracellular. (3R)-3-Hydroxydecanoyl-[acyl-carrier-protein]:NADP+ oxidoreductase (EC 1.1.1.100, 2.3.1.85, 2.3.1.86), encoded by HD73_0162 or HD73_1216 or HD73_2123 or HD73_3590 or HD73_3827 or HD73_4071 or HD73_4136 or HD73_4918.
- H2O + trans-Dec-2-enoyl-[acp] <-> (3R)-3-Hydroxydecanoyl-[acyl-carrier protein] in the intracellular. (3R)-3-Hydroxybutanoyl-[acyl-carrier-protein] hydro-lyase (EC 2.3.1.85, 2.3.1.86, 4.2.1.58, 4.2.1.59, 4.2.1.60, 4.2.1.61), encoded by HD73_3077 or HD73_5684.
- H(+) + 3-Oxooctanoyl-[acp] + NADPH <-> (3R)-3-Hydroxyoctanoyl-[acyl-carrier protein] + NADP(+) in the intracellular. (3R)-3-Hydroxyoctanoyl-[acyl-carrier-protein]:NADP+ oxidoreductase (EC 1.1.1.100, 2.3.1.85, 2.3.1.86), encoded by HD73_0162 or HD73_1216 or HD73_2123 or HD73_3590 or HD73_3827 or HD73_4071 or HD73_4136 or HD73_4918.
- H2O + trans-Oct-2-enoyl-[acp] <-> (3R)-3-Hydroxyoctanoyl-[acyl-carrier protein] in the intracellular. (3R)-3-Hydroxybutanoyl-[acyl-carrier-protein] hydro-lyase (EC 2.3.1.85, 2.3.1.86, 4.2.1.58, 4.2.1.59, 4.2.1.61), encoded by HD73_3077 or HD73_5684.
- H(+) + 3-Oxohexanoyl-[acp] + NADPH <-> (R)-3-Hydroxyhexanoyl-[acp] + NADP(+) in the intracellular. (3R)-3-Hydroxyhexanoyl-[acyl-carrier-protein]:NADP+ oxidoreductase (EC 1.1.1.100, 2.3.1.85, 2.3.1.86), encoded by HD73_0162 or HD73_1216 or HD73_2123 or HD73_3590 or HD73_3827 or HD73_4071 or HD73_4136 or HD73_4918.
- H2O + trans-Hex-2-enoyl-[acp] <-> (R)-3-Hydroxyhexanoyl-[acp] in the intracellular. (3R)-3-Hydroxybutanoyl-[acyl-carrier-protein] hydro-lyase (EC 2.3.1.85, 2.3.1.86, 4.2.1.58, 4.2.1.59), encoded by HD73_3077 or HD73_5684.
- H(+) + acetoacetyl-[acyl-carrier protein] + NADPH <-> NADP(+) + (3R)-3-Hydroxybutanoyl-[acyl-carrier protein] in the intracellular. (3R)-3-Hydroxybutanoyl-[acyl-carrier protein]:NADP+ oxidoreductase (EC 1.1.1.100, 2.3.1.85, 2.3.1.86), encoded by HD73_0162 or HD73_1216 or HD73_2123 or HD73_3590 or HD73_3827 or HD73_4071 or HD73_4136 or HD73_4918.
- H2O + But-2-enoyl-[acyl-carrier protein] <-> (3R)-3-Hydroxybutanoyl-[acyl-carrier protein] in the intracellular. (3R)-3-Hydroxybutanoyl-[acyl-carrier-protein] hydro-lyase (EC 4.2.1.58, 4.2.1.59), encoded by HD73_3077 or HD73_5684.
- H(+) + trans-Tetradec-2-enoyl-[acp] + NADPH <-> NADP(+) + myristoyl-[acyl-carrier protein] in the intracellular. Tetradecanoyl-[acyl-carrier protein]:malonyl-CoA C-acyltransferase(decarboxylating, oxoacyl- and enoyl-reducing and thioester-hydrolysing) (EC 1.3.1.10, 2.3.1.85), encoded by HD73_1447.
- CO(2) + 3-oxopalmitoyl-[acyl-carrier protein] + holo-[acyl-carrier protein] <-> carboxyacetyl-[acyl-carrier protein] + myristoyl-[acyl-carrier protein] in the intracellular. Tetradecanoyl-[acyl-carrier protein]:malonyl-[acyl-carrier-protein] C-acyltransferase (decarboxylating) (EC 2.3.1.179, 2.3.1.180, 2.3.1.41, 2.3.1.85, 2.3.1.86), encoded by HD73_1110 or HD73_1405.
- acetyl-[acyl-carrier protein] + carboxyacetyl-[acyl-carrier protein] <-> acetoacetyl-[acyl-carrier protein] + CO(2) + holo-[acyl-carrier protein] in the intracellular. Acyl-[acyl-carrier-protein]:malonyl-[acyl-carrier-protein] C-acyltransferase (decarboxylating) (EC 2.3.1.179, 2.3.1.180, 2.3.1.41, 2.3.1.85, 2.3.1.86), encoded by HD73_1404 or HD73_2008 or HD73_1110 or HD73_1405.
- CoA + acetyl-[acyl-carrier protein] <-> acetyl-CoA(4-) + holo-[acyl-carrier protein] in the intracellular. acetyl-CoA:[acyl-carrier-protein] S-acetyltransferase (EC 2.3.1.179, 2.3.1.180, 2.3.1.38, 2.3.1.41, 2.3.1.85, 2.3.1.86), encoded by HD73_1404 or HD73_2008.
- CO(2) + 3-Oxotetradecanoyl-[acp] + holo-[acyl-carrier protein] <-> carboxyacetyl-[acyl-carrier protein] + a dodecanoyl-[acp] in the intracellular. dodecanoyl-[acyl-carrier-protein]:malonyl-[acyl-carrier-protein] C-acyltransferase (decarboxylating) (EC 2.3.1.179, 2.3.1.180, 2.3.1.41, 2.3.1.85, 2.3.1.86), encoded by HD73_1110 or HD73_1405.
- H(+) + NADH(2-) + trans-Dodec-2-enoyl-[acp] <-> a dodecanoyl-[acp] + NAD(+) in the intracellular. Dodecanoyl-[acyl-carrier protein]:malonyl-CoA C-acyltransferase(decarboxylating, oxoacyl- and enoyl-reducing) (EC 1.3.1.9, 2.3.1.86), encoded by HD73_1447.
- H(+) + trans-Dodec-2-enoyl-[acp] + NADPH <-> NADP(+) + a dodecanoyl-[acp] in the intracellular. Dodecanoyl-[acyl-carrier protein]: malonyl-CoA C-acyltransferase(decarboxylating, oxoacyl- and enoyl-reducing and thioester-hydrolysing) (EC 1.3.1.10, 2.3.1.85), encoded by HD73_1447.
- H(+) + trans-Dec-2-enoyl-[acp] + NADPH <-> decanoyl-[acyl-carrier protein] + NADP(+) in the intracellular. Decanoyl-[acyl-carrier protein]:malonyl-CoA C-acyltransferase(decarboxylating, oxoacyl- and enoyl-reducing and thioester-hydrolysing) (EC 1.3.1.10, 2.3.1.85), encoded by HD73_1447.
- CO(2) + 3-Oxododecanoyl-[acp] + holo-[acyl-carrier protein] <-> decanoyl-[acyl-carrier protein] + carboxyacetyl-[acyl-carrier protein] in the intracellular. Decanoyl-[acyl-carrier protein]:malonyl-[acyl-carrier-protein] C-acyltransferase (decarboxylating) (EC 2.3.1.179, 2.3.1.180, 2.3.1.41, 2.3.1.85, 2.3.1.86), encoded by HD73_1110 or HD73_1405.
- H(+) + NADH(2-) + trans-Dec-2-enoyl-[acp] <-> decanoyl-[acyl-carrier protein] + NAD(+) in the intracellular. Decanoyl-[acyl-carrier protein]:malonyl-CoA C-acyltransferase(decarboxylating, oxoacyl- and enoyl-reducing) (EC 1.3.1.9, 2.3.1.86), encoded by HD73_1447.
- H(+) + NADH(2-) + trans-Tetradec-2-enoyl-[acp] <-> myristoyl-[acyl-carrier protein] + NAD(+) in the intracellular. Tetradecanoyl-[acyl-carrier protein]:malonyl-CoA C-acyltransferase(decarboxylating, oxoacyl- and enoyl-reducing) (EC 1.3.1.9, 2.3.1.86), encoded by HD73_1447.
- H(+) + NADH(2-) + trans-Oct-2-enoyl-[acp] <-> NAD(+) + octanoyl-[acyl-carrier protein] in the intracellular. Octanoyl-[acyl-carrier protein]:malonyl-CoA C-acyltransferase(decarboxylating, oxoacyl- and enoyl-reducing) (EC 1.3.1.9, 2.3.1.86), encoded by HD73_1447.
- H(+) + NADH(2-) + trans-Hex-2-enoyl-[acp] <-> Hexanoyl-[acp] + NAD(+) in the intracellular. Hexanoyl-[acyl-carrier protein]:malonyl-CoA C-acyltransferase(decarboxylating, oxoacyl- and enoyl-reducing) (EC 1.3.1.9, 2.3.1.86), encoded by HD73_1447.
- CO(2) + 3-Oxooctanoyl-[acp] + holo-[acyl-carrier protein] <-> carboxyacetyl-[acyl-carrier protein] + Hexanoyl-[acp] in the intracellular. hexanoyl-[acyl-carrier protein]:malonyl-[acyl-carrier-protein] C-acyltransferase (decarboxylating) (EC 2.3.1.179, 2.3.1.180, 2.3.1.41, 2.3.1.85, 2.3.1.86), encoded by HD73_1110 or HD73_1405.
- H(+) + trans-Hex-2-enoyl-[acp] + NADPH <-> Hexanoyl-[acp] + NADP(+) in the intracellular. Hexanoyl-[acyl-carrier protein]:oxoacyl- and enoyl-reducing and thioester-hydrolysing) (EC 1.3.1.10, 2.3.1.85), encoded by HD73_1447.
- H(+) + trans-Oct-2-enoyl-[acp] + NADPH <-> NADP(+) + octanoyl-[acyl-carrier protein] in the intracellular. Octanoyl-[acyl-carrier protein]:malonyl-CoA C-acyltransferase(decarboxylating, oxoacyl- and enoyl-reducing and thioester-hydrolysing) (EC 1.3.1.10, 2.3.1.85), encoded by HD73_1447.
- H(+) + But-2-enoyl-[acyl-carrier protein] + NADPH <-> Butyryl-[acp] + NADP(+) in the intracellular. Butyryl-[acyl-carrier protein]:malonyl-CoA C-acyltransferase(decarboxylating, oxoacyl- and enoyl-reducing and thioester-hydrolysing) (EC 1.3.1.10), encoded by HD73_1447.
- CO(2) + 3-Oxohexanoyl-[acp] + holo-[acyl-carrier protein] <-> carboxyacetyl-[acyl-carrier protein] + Butyryl-[acp] in the intracellular. butyryl-[acyl-carrier protein]:malonyl-[acyl-carrier-protein] C-acyltransferase (decarboxylating) (EC 2.3.1.179, 2.3.1.180, 2.3.1.41, 2.3.1.85, 2.3.1.86), encoded by HD73_1110 or HD73_1405.
- H(+) + NADH(2-) + But-2-enoyl-[acyl-carrier protein] <-> Butyryl-[acp] + NAD(+) in the intracellular. Butyryl-[acyl-carrier protein]:malonyl-CoA C-acyltransferase(decarboxylating, oxoacyl- and enoyl-reducing) (EC 1.3.1.9, 2.3.1.86), encoded by HD73_1447.
- CO(2) + 3-Oxodecanoyl-[acp] + holo-[acyl-carrier protein] <-> carboxyacetyl-[acyl-carrier protein] + octanoyl-[acyl-carrier protein] in the intracellular. Octanoyl-[acyl-carrier protein]:malonyl-[acyl-carrier-protein] C-acyltransferase (decarboxylating) (EC 2.3.1.179, 2.3.1.180, 2.3.1.41, 2.3.1.85, 2.3.1.86), encoded by HD73_1110 or HD73_1405.
- CoA + carboxyacetyl-[acyl-carrier protein] <-> malonyl-CoA(5-) + holo-[acyl-carrier protein] in the intracellular. Malonyl-CoA:[acyl-carrier-protein] S-malonyltransferase (EC 2.3.1.0, 2.3.1.39, 2.3.1.85, 2.3.1.86), encoded by HD73_4137.
- H(+) + malonyl-CoA(5-) + ADP + phosphate <-> acetyl-CoA(4-) + ATP + bicarbonate in the intracellular. Acetyl-CoA:carbon-dioxide ligase (ADP-forming) (EC 6.4.1.2), encoded by HD73_3474 or HD73_3475 or HD73_4486 or HD73_4487 or HD73_4895 or HD73_4896.
- diphosphate(3-) + AMP + palmitoyl-CoA <-> palmitate + CoA + ATP in the intracellular. Palmitate:CoA ligase (AMP-forming) (EC 6.2.1.12, 6.2.1.3), encoded by HD73_1245 or HD73_4819.

Subsystem: Fatty acid biosynthesis